Cardiolipin Biosynthesis CL(a-13:0/a-17:0/i-15:0/i-18:0)[rac] (SMP0418858)

Organism: Mus musculus
Category: Metabolite Pathway / Metabolic

Description:
Cardiolipin (CL) is an important component of the inner mitochondrial membrane where it constitutes about 20% of the total lipid composition. It is essential for the optimal function of numerous enzymes that are involved in mitochondrial energy metabolism (Wikipedia). Cardiolipin biosynthesis occurs mainly in the mitochondria, but there also exists an alternative synthesis route for CDP-diacylglycerol that takes place in the endoplasmic reticulum. This second route may supplement this pathway. All membrane-localized enzymes are coloured dark green in the image. First, dihydroxyacetone phosphate (or glycerone phosphate) from glycolysis is used by the cytosolic enzyme glycerol-3-phosphate dehydrogenase [NAD(+)] to synthesize sn-glycerol 3-phosphate. Second, the mitochondrial outer membrane enzyme glycerol-3-phosphate acyltransferase esterifies an acyl-group to the sn-1 position of sn-glycerol 3-phosphate to form 1-acyl-sn-glycerol 3-phosphate (lysophosphatidic acid or LPA). Third, the enzyme 1-acyl-sn-glycerol-3-phosphate acyltransferase converts LPA into phosphatidic acid (PA or 1,2-diacyl-sn-glycerol 3-phosphate) by esterifying an acyl-group to the sn-2 position of the glycerol backbone. PA is then transferred to the inner mitochondrial membrane to continue cardiolipin synthesis. Fourth, magnesium-dependent phosphatidate cytidylyltransferase catalyzes the conversion of PA into CDP-diacylglycerol. Fifth, CDP-diacylglycerol--glycerol-3-phosphate 3-phosphatidyltransferase synthesizes phosphatidylglycerophosphate (PGP). Sixth, phosphatidylglycerophosphatase and protein-tyrosine phosphatase dephosphorylates PGP to form phosphatidylglycerol (PG). Last, cardiolipin synthase catalyzes the synthesis of cardiolipin by transferring a phosphatidyl group from a second CDP-diacylglycerol to PG. It requires a divalent metal cation cofactor.

Proteins:
Glycerol-3-phosphate dehydrogenase [NAD(+)], cytoplasmic (Gpd1, P13707); Glycerol-3-phosphate dehydrogenase [NAD(+)], cytoplasmic (Gpd1, Q5DTS5); 1-Acyl-sn-glycerol-3-phosphate acyltransferase epsilon (Agpat5, Q9D1E8); 1-acyl-sn-glycerol-3-phosphate acyltransferase epsilon (Agpat5, Q8CGN6); Phosphatidate cytidylyltransferase 2 (Cds2, Q99L43); Phosphatidate cytidylyltransferase 2 (Cds2, Q6NSU1); CDP-diacylglycerol--glycerol-3-phosphate 3-phosphatidyltransferase, mitochondrial (Pgs1, Q8BHF7); CDP-diacylglycerol--glycerol-3-phosphate 3-phosphatidyltransferase, mitochondrial (Pgs1, Q8R4R7); Phosphatidylglycerophosphatase and protein-tyrosine phosphatase 1 (Ptpmt1, Q66GT5); Phosphatidylglycerophosphatase and protein-tyrosine phosphatase 1 (Ptpmt1, Q9D622); Glycerol-3-phosphate acyltransferase; Cardiolipin synthase

Genes in the diagram:
Gpam, Crls1

Metabolites:
Anteisoheptadecanoyl-CoA; Anteisotridecanoyl-CoA; CDP-DG(a-13:0/a-17:0); CDP-DG(i-15:0/i-18:0); Coenzyme A; Cytidine monophosphate; Cytidine triphosphate; Dihydroxyacetone phosphate; Glycerol 3-phosphate; Hydrogen Ion; LysoPA(a-13:0/0:0); NAD; NADH; PA(a-13:0/a-17:0); PG(16:0/16:0); PGP(a-13:0/a-17:0); Phosphate; Pyrophosphate; Water

Reactions among these elements:
1. Dihydroxyacetone phosphate + NADH => Glycerol 3-phosphate + NAD; enzyme: Glycerol-3-phosphate dehydrogenase [NAD(+)], cytoplasmic (Gpd1)
2. Anteisotridecanoyl-CoA + Glycerol 3-phosphate => Coenzyme A + LysoPA(a-13:0/0:0); enzyme: Glycerol-3-phosphate acyltransferase
3. LysoPA(a-13:0/0:0) + Anteisoheptadecanoyl-CoA => PA(a-13:0/a-17:0) + Coenzyme A; enzyme: 1-Acyl-sn-glycerol-3-phosphate acyltransferase epsilon
4. Cytidine triphosphate + PA(a-13:0/a-17:0) => Pyrophosphate + CDP-DG(a-13:0/a-17:0); enzyme: Phosphatidate cytidylyltransferase 2
5. CDP-DG(a-13:0/a-17:0) + Glycerol 3-phosphate => PGP(a-13:0/a-17:0) + Cytidine monophosphate; enzyme: CDP-diacylglycerol--glycerol-3-phosphate 3-phosphatidyltransferase, mitochondrial

References:
PMID 3027100, PMID 3755721, PMID 3015943, PMID 1721057, PMID 16682971, PMID 16141072